L-isoleucine degradation II in an organism or community that the file does not name
Subsystem of filtered-Reactions.tbl (DriesClose/Validation-PaRMMoSaHN), a genome-scale metabolic model of an organism or community that the file does not name. It holds 21 reactions and 9 genes.

reaction | equation | compartment | EC | gene rule | PMID
Ethanol:NAD+ oxidoreductase | NAD + Ethanol ⇌ H+ + NADH + Acetaldehyde | cytosol | 1.1.1.1 | NOEMGP_11310 or NOEMGP_12045 or NOEMGP_12995 | -
Glycerol:NAD+ oxidoreductase | NAD + Glycerol ⇌ H+ + NADH + D-Glyceraldehyde | cytosol | 1.1.1.1 | NOEMGP_01005 or NOEMGP_01010 or NOEMGP_06640 or NOEMGP_11310 or NOEMGP_12045 or NOEMGP_12995 | -
L-Leucine:2-oxoglutarate aminotransferase | 2-Oxoglutarate + L-Leucine ⇌ L-Glutamate + 4MOP | cytosol | 2.6.1.42 | NOEMGP_12645 | -
L-Valine:2-oxoglutarate aminotransferase | 2-Oxoglutarate + L-Valine ⇌ L-Glutamate + 3-Methyl-2-oxobutanoate | cytosol | 2.6.1.42 | NOEMGP_12645 | -
L-Isoleucine:2-oxoglutarate aminotransferase | 2-Oxoglutarate + L-Isoleucine ⇌ L-Glutamate + 3MOP | cytosol | 2.6.1.42 | NOEMGP_12645 | -
(3S)-3-Methyl-2-oxopentanoate carboxy-lyase | H+ + 3MOP → CO2 + 2-Methylbutanal | cytosol | 4.1.1.72 | - | -
Retinol:NAD+ oxidoreductase | NAD + Retinol ⇌ H+ + NADH + Retinal | cytosol | 1.1.1.1 | NOEMGP_11310 or NOEMGP_12045 or NOEMGP_12995 | -
Propane-1,3-diol:NAD+ 1-oxidoreductase | H+ + NADH + Propanal ⇌ NAD + Optal | cytosol | 1.1.1.1 | NOEMGP_11310 or NOEMGP_12045 or NOEMGP_12995 or NOEMGP_14250 or NOEMGP_14885 | -
Phenylethylalcohol:NAD+ oxidoreductase | NAD + 2-phenylethanol ⇌ H+ + NADH + alpha-Tolualdehyde | cytosol | 1.1.1.1 | NOEMGP_11310 or NOEMGP_12045 or NOEMGP_12995 | -
4-Hydroxyphenylethanol:NAD+ oxidoreductase | NAD + Tyrosol ⇌ H+ + NADH + 4-Hydroxyphenylacetaldehyde | cytosol | 1.1.1.1 | NOEMGP_11310 or NOEMGP_12045 or NOEMGP_12995 | -
rxn03282 | NAD + 5beta-Cholestane-3alpha,7alpha,26-triol ⇌ H+ + NADH + 3alpha,7alpha-Dihydroxy-5beta-cholestan-26-al | cytosol | 1.1.1.1 | NOEMGP_11310 or NOEMGP_12045 or NOEMGP_12995 | -
3,4-Dihydroxyphenylethyleneglycol:NAD+ oxidoreductase | NAD + 3,4-Dihydroxyphenylethyleneglycol ⇌ H+ + NADH + 3,4-Dihydroxymandelaldehyde | cytosol | 1.1.1.1 | NOEMGP_11310 or NOEMGP_12045 or NOEMGP_12995 | -
3-Methylbutanol:NAD(P) oxidoreductase | NAD + Isoamyl alcohol ⇌ H+ + NADH + 3-Methylbutanal | cytosol | 1.1.1.1 | NOEMGP_11310 or NOEMGP_12045 or NOEMGP_12995 | -
1-hydroxymethylnaphthalene:NAD+ oxidoreductase | NAD + 1-Naphthalenemethanol ⇌ H+ + NADH + 1-Naphthaldehyde | cytosol | 1.1.1.1 | NOEMGP_11310 or NOEMGP_12045 or NOEMGP_12995 | -
(2-naphthyl)methanol:NAD+ oxidoreductase | NAD + (2-Naphthyl)methanol ⇌ H+ + NADH + 2-Naphthaldehyde | cytosol | 1.1.1.1 | NOEMGP_11310 or NOEMGP_12045 or NOEMGP_12995 | -
Trichloroethanol:NAD+ oxidoreductase | H+ + NADH + Chloral hydrate → H2O + NAD + Trichloroethanol | cytosol | 1.1.1.1 | NOEMGP_11310 or NOEMGP_12045 or NOEMGP_12995 | -
alcophosphamide:NAD+ oxidoreductase | H+ + NADH + Aldophosphamide ⇌ NAD + Alcophosphamide | cytosol | 1.1.1.1 | NOEMGP_11310 or NOEMGP_12045 or NOEMGP_12995 | -
2-phenyl-1,3-propanediol monocarbamate:NAD+ oxidoreductase | NAD + 2-Phenyl-1,3-propanediol monocarbamate ⇌ H+ + NADH + 3-Carbamoyl-2-phenylpropionaldehyde | cytosol | 1.1.1.1 | NOEMGP_11310 or NOEMGP_12045 or NOEMGP_12995 | -
4-hydroxy-5-phenyltetrahydro-1,3-oxazin-2-one:NAD+ oxidoreductase | NAD + 4-Hydroxy-5-phenyltetrahydro-1,3-oxazin-2-one ⇌ H+ + NADH + 5-Phenyl-1,3-oxazinane-2,4-dione | cytosol | 1.1.1.1 | NOEMGP_11310 or NOEMGP_12045 or NOEMGP_12995 | -
trans-3-Chloro-2-propene-1-ol:NAD+ oxidoreductase | NAD + trans-3-Chloro-2-propene-1-ol ⇌ H+ + NADH + 3-Chloroallyl aldehyde | cytosol | 1.1.1.1 | NOEMGP_11310 or NOEMGP_12045 or NOEMGP_12995 | -
cis-3-Chloro-2-propene-1-ol:NAD+ oxidoreductase | NAD + cis-3-Chloro-2-propene-1-ol ⇌ H+ + NADH + cis-3-Chloroallyl aldehyde | cytosol | 1.1.1.1 | NOEMGP_11310 or NOEMGP_12045 or NOEMGP_12995 | -